One subsystem of creole_kbase (oquinterol/GEMs-Phureja-Creole), a genome-scale metabolic model of an organism or community that the file does not name: 9 reactions.
The model file names no subsystems; reactions are grouped by the subsystem or pathway that their identifiers have in BiGG, VMH, KEGG or MetaCyc, so a group may be only a fragment of its pathway.

1. ATP:dephospho-CoA 3'-phosphotransferase, EC 2.7.1.24
   ATP + Dephospho-CoA <=> ADP + CoA + H+  (compartment x0)
   Rhea 18248, 18246; KEGG R00130; MetaNetX MNXR97762

2. 5,10-Methylenetetrahydrofolate:3-methyl-2-oxobutanoate, EC 2.1.2.11
   H2O + 3-Methyl-2-oxobutanoate + 5-10-Methylenetetrahydrofolate <=> Tetrahydrofolate + 2-Dehydropantoate  (cytosol)
   Rhea 11827; KEGG R01226; MetaNetX MNXR139028, MNXR141870

3. (R)-Pantoate:NADP+ 2-oxidoreductase, EC 1.1.1.169
   NADP + Pantoate <=> NADPH + H+ + 2-Dehydropantoate  (cytosol)
   Rhea 16236, 16235; KEGG R02472; MetaNetX MNXR97779, MNXR141943

4. 5,10-Methylenetetrahydrofolate:3-methyl-2-oxobutanoate, EC 2.1.2.11
   H2O + 3-Methyl-2-oxobutanoate + 5-10-Methylenetetrahydrofolate <=> Tetrahydrofolate + 2-Dehydropantoate  (m0)
   Rhea 11827; KEGG R01226; MetaNetX MNXR139028, MNXR141870

5. ATP:pantothenate 4'-phosphotransferase, EC 2.7.1.33
   ATP + PAN <=> ADP + H+ + 4-phosphopantothenate  (cytosol)
   Rhea 16374, 16376; KEGG R03018; MetaNetX MNXR139165, MNXR103050

6. phosphopantothenate-cysteine ligase, EC 6.3.2.5
   CTP + L-Cysteine + 4-phosphopantothenate <=> PPi + CMP + 2 H+ + (R)-4'-Phosphopantothenoyl-L-cysteine  (cytosol)
   Rhea 19400, 19398; KEGG R04231; MetaNetX MNXR103119

7. N-[(R)-4'-Phosphopantothenoyl]-L-cysteine carboxy-lyase, EC 4.1.1.36
   H+ + (R)-4'-Phosphopantothenoyl-L-cysteine <=> CO2 + Phosphopantetheine  (cytosol)
   Rhea 16794, 16796; KEGG R03269; MetaNetX MNXR138714, MNXR103098

8. ATP:pantetheine-4'-phosphate adenylyltransferase, EC 2.7.7.3
   ATP + Phosphopantetheine <=> PPi + Dephospho-CoA  (cytosol)
   Rhea 19804, 19802; KEGG R03035; MetaNetX MNXR95892, MNXR141973

9. ATP:dephospho-CoA 3'-phosphotransferase, EC 2.7.1.24
   ATP + Dephospho-CoA <=> ADP + CoA + H+  (cytosol)
   Rhea 18248, 18246; KEGG R00130; MetaNetX MNXR97762

Subsystem: Pantothenate and CoA biosynthesis